Fatty acid activation in an organism or community that the file does not name
Subsystem of C_bolteae (behzadk/ParaGEM), a genome-scale metabolic model of an organism or community that the file does not name. It holds 3 reactions and 3 genes.
The model file names no subsystems; reactions are grouped by the subsystem or pathway that their identifiers have in BiGG, VMH, KEGG or MetaCyc, so a group may be only a fragment of its pathway.

- ATP + CoA + Hexadecanoate (n-C16:0) => AMP + Palmitoyl-CoA (n-C16:0CoA) + Diphosphate in the cytosol. Fatty acid  CoA ligase  hexadecanoate (EC 6.2.1.3), encoded by EDP14293_1 or EDP18948_1 or EDP19348_1.
- ATP + CoA + Hexadecenoate (n-C16:1) => AMP + Hexadecenoyl-CoA (n-C16:1CoA) + Diphosphate in the cytosol. Fatty acid  CoA ligase  hexadecenoate, encoded by EDP14293_1 or EDP18948_1 or EDP19348_1.
- ATP + CoA + Octadecenoate (n-C18:1) => AMP + Octadecenoyl-CoA (n-C18:1CoA) + Diphosphate in the cytosol. Fatty acid  CoA ligase  octadecenoate, encoded by EDP14293_1 or EDP18948_1 or EDP19348_1.